Cardiolipin Biosynthesis CL(13:0/14:0/17:0/a-25:0) (SMP0225577)

Organism: Homo sapiens
Category: Metabolite Pathway / Metabolic

Description:
Cardiolipin (CL) is an important component of the inner mitochondrial membrane where it constitutes about 20% of the total lipid composition. It is essential for the optimal function of numerous enzymes that are involved in mitochondrial energy metabolism (Wikipedia). Cardiolipin biosynthesis occurs mainly in the mitochondria, but there also exists an alternative synthesis route for CDP-diacylglycerol that takes place in the endoplasmic reticulum. This second route may supplement this pathway. All membrane-localized enzymes are coloured dark green in the image. First, dihydroxyacetone phosphate (or glycerone phosphate) from glycolysis is used by the cytosolic enzyme glycerol-3-phosphate dehydrogenase [NAD(+)] to synthesize sn-glycerol 3-phosphate. Second, the mitochondrial outer membrane enzyme glycerol-3-phosphate acyltransferase esterifies an acyl-group to the sn-1 position of sn-glycerol 3-phosphate to form 1-acyl-sn-glycerol 3-phosphate (lysophosphatidic acid or LPA). Third, the enzyme 1-acyl-sn-glycerol-3-phosphate acyltransferase converts LPA into phosphatidic acid (PA or 1,2-diacyl-sn-glycerol 3-phosphate) by esterifying an acyl-group to the sn-2 position of the glycerol backbone. PA is then transferred to the inner mitochondrial membrane to continue cardiolipin synthesis. Fourth, magnesium-dependent phosphatidate cytidylyltransferase catalyzes the conversion of PA into CDP-diacylglycerol. Fifth, CDP-diacylglycerol--glycerol-3-phosphate 3-phosphatidyltransferase synthesizes phosphatidylglycerophosphate (PGP). Sixth, phosphatidylglycerophosphatase and protein-tyrosine phosphatase dephosphorylates PGP to form phosphatidylglycerol (PG). Last, cardiolipin synthase catalyzes the synthesis of cardiolipin by transferring a phosphatidyl group from a second CDP-diacylglycerol to PG. It requires a divalent metal cation cofactor.

References:
PMID 16678169, PMID 21173190, PMID 22409430, PMID 18238778, PMID 16460752, PMID 24549054, PMID 7772607, PMID 14702039, PMID 17974005